Transport in an organism or community that the file does not name
Subsystem of C_aerofaciens (behzadk/ParaGEM), a genome-scale metabolic model of an organism or community that the file does not name. It holds 68 reactions and 58 genes.
The model file names no subsystems; reactions are grouped by the subsystem or pathway that their identifiers have in BiGG, VMH, KEGG or MetaCyc, so a group may be only a fragment of its pathway.

1. 2 Phosphoglycolate transport inout via proton symport (2PGLYCt6)
   H+ [extracellular space] + 2-Phosphoglycolate [extracellular space] ⇌ 2-Phosphoglycolate [cytosol] + H+ [cytosol]

2. L arabinitol transport via passive diffusion (ABTt_1)
   L Arabinitol [extracellular space] ⇌ L Arabinitol [cytosol]

3. 4 aminobenzoate extracellular to cytosol (ABZtex)
   4-Aminobenzoate [extracellular space] ⇌ 4-Aminobenzoate [cytosol]

4. N-Acetyl-D-glucosamine transport via PEP:Pyr PTS (ACGApts)
   Phosphoenolpyruvate [cytosol] + N-Acetyl-D-glucosamine [extracellular space] → N-Acetyl-D-glucosamine 6-phosphate [cytosol] + Pyruvate [cytosol]
   Genes: EBA38546_1 and EBA40393_1 and EBA40394_1

5. L-alanine transport via ABC system (ALAabc)
   ATP [cytosol] + H2O [cytosol] + L-Alanine [extracellular space] → ADP [cytosol] + L-Alanine [cytosol] + H+ [cytosol] + Phosphate [cytosol]
   Genes: EBA39986_1 and EBA39987_1 and EBA39988_1 and EBA39989_1 and EBA39990_1

6. Arbutin transport via PEPPyr PTS (ARBTpts)
   Phosphoenolpyruvate [cytosol] + Arbutin [extracellular space] → Arbutin 6-phosphate [cytosol] + Pyruvate [cytosol]
   Genes: EBA40393_1 and EBA40394_1 and EBA40688_1

7. Beta Alanine transport in via proton symport (BALAt2r)
   Beta-Alanine [extracellular space] + H+ [extracellular space] → Beta-Alanine [cytosol] + H+ [cytosol]

8. Calcium efflux  via ABC system (CA2abc1), EC 3.6.3, 3.6.3.8
   ATP [cytosol] + Calcium [cytosol] + H2O [cytosol] → ADP [cytosol] + H+ [cytosol] + Phosphate [cytosol] + Calcium [extracellular space]
   Genes: EBA39578_1

9. Cadmium transport out via ABC system (CD2abc1), EC 3.6.3.46
   ATP [cytosol] + Cadmium [cytosol] + H2O [cytosol] → ADP [cytosol] + H+ [cytosol] + Phosphate [cytosol] + Cadmium [extracellular space]
   Genes: EBA39213_1 or EBA40234_1

10. Cadminum transport out via antiport (CD2t4)
   Cadmium [cytosol] + H+ [extracellular space] + Potassium [extracellular space] → H+ [cytosol] + Potassium [cytosol] + Cadmium [extracellular space]
   Genes: EBA39937_1

11. Cobalt transport via ABC system (COabc)
   ATP [cytosol] + H2O [cytosol] + Co2+ [extracellular space] → ADP [cytosol] + Co2+ [cytosol] + H+ [cytosol] + Phosphate [cytosol]
   Genes: EBA39848_1 and EBA39849_1

12. Copper export via ATPase (Cut1), EC 3.6.3.4
   ATP [cytosol] + Cu2+ [cytosol] + H2O [cytosol] → ADP [cytosol] + H+ [cytosol] + Phosphate [cytosol] + Cu2+ [extracellular space]
   Genes: EBA39473_1

13. Cys Gly transport in via symport (CYSGLYt2ir)
   Cys-Gly [extracellular space] + H+ [extracellular space] → Cys-Gly [cytosol] + H+ [cytosol]

14. Dodecanoate transport via proton symport (DDCAt2pp)
   Dodecanoate (n-C12:0) [periplasm] + H+ [periplasm] → Dodecanoate (n-C12:0) [cytosol] + H+ [cytosol]

15. Iron (II) transport via ABC system (FE2abc)
   ATP [cytosol] + H2O [cytosol] + Fe2+ [extracellular space] → ADP [cytosol] + Fe2+ [cytosol] + H+ [cytosol] + Phosphate [cytosol]
   Genes: EBA39905_1 or (EBA39905_1 and EBA40305_1)

16. Ferric iron uptake, plasma membrane (FE3t)
   Fe3+ [extracellular space] → Fe3+ [cytosol]

17. Folate transport via proton simport (FOLt)
   H+ [extracellular space] + Folate [extracellular space] ⇌ H+ [cytosol] + Folate [cytosol]

18. D-fructose transport via PEP:Pyr PTS (FRUpts)
   Phosphoenolpyruvate [cytosol] + D-Fructose [extracellular space] → D-Fructose 1-phosphate [cytosol] + Pyruvate [cytosol]
   Genes: EBA40395_1 or (EBA40393_1 and EBA40394_1 and EBA40395_1)

19. Fumarate reversible transport via symport (FUMt2r)
   Fumarate [extracellular space] + H+ [extracellular space] ⇌ Fumarate [cytosol] + H+ [cytosol]

20. D-galacturonate transport via proton symport, reversible (GALURt2r)
   D-Galacturonate [extracellular space] + H+ [extracellular space] ⇌ D-Galacturonate [cytosol] + H+ [cytosol]

21. D-glucosamine transport via PEP:Pyr PTS (GAMpts)
   Phosphoenolpyruvate [cytosol] + D-Glucosamine [extracellular space] → D-Glucosamine 6-phosphate [cytosol] + Pyruvate [cytosol]
   Genes: EBA39715_1 and EBA40393_1 and EBA40394_1

22. D-gluconate transport via proton symport, reversible (GLCNt2r)
   D-Gluconate [extracellular space] + H+ [extracellular space] ⇌ D-Gluconate [cytosol] + H+ [cytosol]
   Genes: EBA40280_1

23. D-glucose transport via PEP:Pyr PTS (GLCpts)
   Phosphoenolpyruvate [cytosol] + D-Glucose [extracellular space] → D-Glucose 6-phosphate [cytosol] + Pyruvate [cytosol]
   Genes: (EBA38995_1 and EBA39903_1) or (EBA39715_1 and EBA39903_1) or (EBA39477_1 and EBA40393_1 and EBA40394_1)

24. D-glucuronate transport via proton symport, reversible (GLCURt2r)
   D-Glucuronate [extracellular space] + H+ [extracellular space] ⇌ D-Glucuronate [cytosol] + H+ [cytosol]
   Genes: EBA39998_1

25. L-glutamine transport via ABC system (GLNabc), EC 3.6.3.21
   ATP [cytosol] + H2O [cytosol] + L-Glutamine [extracellular space] → ADP [cytosol] + L-Glutamine [cytosol] + H+ [cytosol] + Phosphate [cytosol]
   Genes: (EBA39073_1 and EBA39074_1 and EBA40102_1) or (EBA39016_1 and EBA39017_1 and EBA39800_1 and EBA39803_1)

26. L-glutamate transport via ABC system (GLUabc), EC 3.6.3.21
   ATP [cytosol] + H2O [cytosol] + L-Glutamate [extracellular space] → ADP [cytosol] + L-Glutamate [cytosol] + H+ [cytosol] + Phosphate [cytosol]
   Genes: EBA40779_1 and EBA40780_1

27. Glycine betaine transport via proton symport, reversible (GLYBt2r)
   Glycine betaine [extracellular space] + H+ [extracellular space] ⇌ Glycine betaine [cytosol] + H+ [cytosol]

28. Glycogen transport in (GLYCOGENt)
   Glycogen [extracellular space] → Glycogen [cytosol]

29. Glycerol transport via uniport (facilitated diffusion) (GLYCt1)
   Glycerol [extracellular space] → Glycerol [cytosol]
   Genes: EBA40313_1

30. Hydrogen transport (H2td)
   H2 [cytosol] ⇌ H2 [extracellular space]

31. Hexadecanoate transport via proton symport (HDCAt2pp)
   H+ [periplasm] + Hexadecanoate (n-C16:0) [periplasm] → H+ [cytosol] + Hexadecanoate (n-C16:0) [cytosol]

32. Ydroxyphenylacetate transport in via proton symporter (HPACt2r)
   H+ [extracellular space] + 4-Hydroxyphenylacetate [extracellular space] ⇌ H+ [cytosol] + 4-Hydroxyphenylacetate [cytosol]

33. Hydroquinone transport inout via proton symport (HQNt6)
   H+ [extracellular space] + Hydroquinone [extracellular space] ⇌ H+ [cytosol] + Hydroquinone [cytosol]

34. Indoleacetaldehyde transport  extracellular (ID3ACALDt)
   Indole 3 acetaldehyde [cytosol] ⇌ Indole 3 acetaldehyde [extracellular space]

35. L-isoleucine transport via ABC system (ILEabc)
   ATP [cytosol] + H2O [cytosol] + L-Isoleucine [extracellular space] → ADP [cytosol] + H+ [cytosol] + L-Isoleucine [cytosol] + Phosphate [cytosol]
   Genes: EBA39986_1 and EBA39987_1 and EBA39988_1 and EBA39989_1 and EBA39990_1

36. L isoleucine reversible transport via proton symport (ILEt2r)
   H+ [extracellular space] + L-Isoleucine [extracellular space] ⇌ H+ [cytosol] + L-Isoleucine [cytosol]
   Genes: EBA40537_1

37. Potassium transport via uniport (facilitated diffusion) (Kt1)
   Potassium [extracellular space] → Potassium [cytosol]
   Genes: EBA40097_1

38. Lactose transport via PEP:Pyr PTS (LACpts)
   Phosphoenolpyruvate [cytosol] + Lactose [extracellular space] → Pyruvate [cytosol] + Lactose-6-phosphate [cytosol]
   Genes: EBA39734_1 and EBA39736_1

39. L-leucine transport via ABC system (LEUabc)
   ATP [cytosol] + H2O [cytosol] + L-Leucine [extracellular space] → ADP [cytosol] + H+ [cytosol] + L-Leucine [cytosol] + Phosphate [cytosol]
   Genes: EBA39986_1 and EBA39987_1 and EBA39988_1 and EBA39989_1 and EBA39990_1

40. L leucine reversible transport via proton symport (LEUt2r)
   H+ [extracellular space] + L-Leucine [extracellular space] ⇌ H+ [cytosol] + L-Leucine [cytosol]
   Genes: EBA40537_1

41. Maltose transport via PEP:Pyr PTS (MALTpts)
   Phosphoenolpyruvate [cytosol] + Maltose [extracellular space] → Maltose 6'-phosphate [cytosol] + Pyruvate [cytosol]
   Genes: EBA38859_1 and EBA40393_1 and EBA40394_1

42. MAN1P transport inout via proton symport (MAN1Pt6)
   H+ [extracellular space] + D-Mannose 1-phosphate [extracellular space] ⇌ H+ [cytosol] + D-Mannose 1-phosphate [cytosol]

43. D-mannose transport via PEP:Pyr PTS (MANpts)
   Phosphoenolpyruvate [cytosol] + D-Mannose [extracellular space] → D-Mannose 6-phosphate [cytosol] + Pyruvate [cytosol]
   Genes: EBA40395_1 or (EBA40393_1 and EBA40394_1 and EBA40395_1)

44. Magnesium transport in/out via permease (no H+) (MGt5)
   Magnesium [extracellular space] → Magnesium [cytosol]
   Genes: EBA38949_1

45. Manganese transport in via proton symport (MNt2)
   H+ [extracellular space] + Mn2+ [extracellular space] → H+ [cytosol] + Mn2+ [cytosol]
   Genes: EBA38948_1 or EBA39460_1

46. O-antigen unit (O5) translocase (OAO5t3pp)
   H+ [periplasm] + Undecaprenyl diphosphate galactose-rhamnose-mannose-abequose-acetyl [cytosol] → H+ [cytosol] + Undecaprenyl diphosphate galactose-rhamnose-mannose-abequose-acetyl [periplasm]

47. O-antigen unit (O5) translocase (OAO5t3ex)
   Undecaprenyl diphosphate galactose-rhamnose-mannose-abequose-acetyl [periplasm] → Undecaprenyl diphosphate galactose-rhamnose-mannose-abequose-acetyl [extracellular space]

48. Octadecanoate transport via proton symport (OCDCAt2pp)
   H+ [periplasm] + Octadecanoate (n-C18:0) [periplasm] → H+ [cytosol] + Octadecanoate (n-C18:0) [cytosol]

49. Octadecenoate transport via proton symport (OCDCEAt2pp)
   H+ [periplasm] + Octadecenoate (n-C18:1) [periplasm] → H+ [cytosol] + Octadecenoate (n-C18:1) [cytosol]

50. Phosphate transport via ABC system (PIabc), EC 3.6.3.27
   ATP [cytosol] + H2O [cytosol] + Phosphate [extracellular space] → ADP [cytosol] + H+ [cytosol] + 2 Phosphate [cytosol]
   Genes: EBA40332_1 or EBA40654_1 or (EBA40332_1 and EBA40655_1 and EBA40656_1 and EBA40657_1) or (EBA39206_1 and EBA39207_1 and EBA39208_1 and EBA39209_1 and EBA40332_1)

51. Phosphate transport in/out via three Na+ symporter (PIt7)
   3 Sodium [extracellular space] + Phosphate [extracellular space] → 3 Sodium [cytosol] + Phosphate [cytosol]

52. Raffinose transport in via proton symport (RAFFINt2)
   H+ [extracellular space] + Raffinose [extracellular space] → H+ [cytosol] + Raffinose [cytosol]

53. D-ribose transport via ABC system (RIBabc), EC 3.6.3.17
   ATP [cytosol] + H2O [cytosol] + D-Ribose [extracellular space] → ADP [cytosol] + H+ [cytosol] + Phosphate [cytosol] + D-Ribose [cytosol]

54. Riboflavin transport in via proton symport (RIBFLVt2)
   H+ [extracellular space] + Riboflavin [extracellular space] → H+ [cytosol] + Riboflavin [cytosol]
   Genes: EBA39847_1

55. Sulfate transport in via proton symport (SO4t2)
   H+ [extracellular space] + Sulfate [extracellular space] → H+ [cytosol] + Sulfate [cytosol]

56. Sulfur diffusion (St)
   Sulfur [extracellular space] ⇌ Sulfur [cytosol]
   Genes: none (spontaneous)

57. Sucrose transport via PEP:Pyr PTS (SUCpts)
   Phosphoenolpyruvate [cytosol] + Sucrose [extracellular space] → Pyruvate [cytosol] + Sucrose 6-phosphate [cytosol]
   Genes: EBA39773_1 or (EBA39450_1 and EBA40393_1 and EBA40394_1) or (EBA40393_1 and EBA40394_1 and EBA40466_1)

58. Trehalose transport via PEP:Pyr PTS (TREpts), EC 2.7.1.69
   Phosphoenolpyruvate [cytosol] + Trehalose [extracellular space] → Pyruvate [cytosol] + Alpha,alpha'-Trehalose 6-phosphate [cytosol]
   Genes: EBA39773_1 and EBA40393_1 and EBA40394_1

59. L tryptophan reversible transport via proton symport (TRPt2r)
   H+ [extracellular space] + L-Tryptophan [extracellular space] ⇌ H+ [cytosol] + L-Tryptophan [cytosol]

60. Tetradecanoate transport via proton symport (TTDCAt2pp)
   H+ [periplasm] + Tetradecanoate (n-C14:0) [periplasm] → H+ [cytosol] + Tetradecanoate (n-C14:0) [cytosol]

61. Urate permease (URATEt_1)
   H+ [extracellular space] + Urate [extracellular space] ⇌ H+ [cytosol] + Urate [cytosol]

62. L-valine transport via ABC system (VALabc)
   ATP [cytosol] + H2O [cytosol] + L-Valine [extracellular space] → ADP [cytosol] + H+ [cytosol] + Phosphate [cytosol] + L-Valine [cytosol]
   Genes: EBA39986_1 and EBA39987_1 and EBA39988_1 and EBA39989_1 and EBA39990_1

63. L valine reversible transport via proton symport (VALt2r)
   H+ [extracellular space] + L-Valine [extracellular space] ⇌ H+ [cytosol] + L-Valine [cytosol]
   Genes: EBA40537_1

64. Xanthine transport in via proton symport (XANt2)
   H+ [extracellular space] + Xanthine [extracellular space] → H+ [cytosol] + Xanthine [cytosol]
   Genes: EBA39960_1

65. Citrate transport in via Zn complex (CITt15)
   Citrate [extracellular space] + H+ [extracellular space] + Zinc [extracellular space] → Citrate [cytosol] + H+ [cytosol] + Zinc [cytosol]

66. Zinc transport out via antiport (ZN2t4)
   Zinc [cytosol] + H+ [extracellular space] + Potassium [extracellular space] → H+ [cytosol] + Potassium [cytosol] + Zinc [extracellular space]
   Genes: EBA39937_1

67. Formate transport in via proton symport (FORt2)
   Formate [extracellular space] + H+ [extracellular space] → Formate [cytosol] + H+ [cytosol]
   Genes: EBA40519_1

68. Formate transport via diffusion (FORti)
   Formate [cytosol] → Formate [extracellular space]
   Genes: EBA40519_1

Genes: EBA38546_1, EBA40393_1, EBA40394_1, EBA39986_1, EBA39987_1, EBA39988_1, EBA39989_1, EBA39990_1, EBA40688_1, EBA39578_1, EBA39213_1, EBA40234_1, EBA39937_1, EBA39848_1, EBA39849_1, EBA39473_1, EBA39905_1, EBA40305_1, EBA40519_1, EBA40395_1, EBA39715_1, EBA40280_1, EBA38995_1, EBA39903_1, EBA39477_1, EBA39998_1, EBA39073_1, EBA39074_1, EBA40102_1, EBA39016_1, EBA39017_1, EBA39800_1, EBA39803_1, EBA40779_1, EBA40780_1, EBA40313_1, EBA40537_1, EBA40097_1, EBA39734_1, EBA39736_1, EBA38859_1, EBA38949_1, EBA38948_1, EBA39460_1, EBA40332_1, EBA40654_1, EBA40655_1, EBA40656_1, EBA40657_1, EBA39206_1, EBA39207_1, EBA39208_1, EBA39209_1, EBA39847_1, EBA39773_1, EBA39450_1, EBA40466_1, EBA39960_1